One subsystem of AGORA2 Salmonella enterica subsp enterica serovar Enteritidis str 648903 1 6, a genome-scale metabolic model of Salmonella enterica subsp enterica serovar Enteritidis str 648903 1 6, version 2.01: 20 reactions and 32 genes.

reaction | equation | compartment | EC | gene rule | PMID
3-deoxy-D-arabino-heptulosonate 7-phosphate synthetase | D-Erythrose 4-phosphate + Water + Phosphoenolpyruvate → 2-Dehydro-3-deoxy-D-arabino-heptonate 7-phosphate + hydrogenphosphate | cytosol | 4.1.2.15 | (SEEE0316_RS43880 or SEEE0316_RS26815) and unknown genes | -
3-dehydroquinate synthase | 2-Dehydro-3-deoxy-D-arabino-heptonate 7-phosphate → 3-Dehydroquinate + hydrogenphosphate | cytosol | 4.2.3.4 | SEEE0316_RS40990 or WP_000439826.1 | -
3-dehydroquinate dehydratase, irreversible | 3-Dehydroquinate → 3-Dehydroshikimate + Water | cytosol | 4.2.1.10 | SEEE0316_RS26765 | -
shikimate dehydrogenase | 3-Dehydroshikimate + proton + Nicotinamide adenine dinucleotide phosphate - reduced ⇌ Nicotinamide adenine dinucleotide phosphate + Shikimate | cytosol | 1.1.1.25 | SEEE0316_RS33750 or SEEE0316_RS26760 or WP_000166716.1 or SEEE0316_RS44000 or WP_000451194.1 or WP_000383488.1 | -
shikimate:NAD+ 3-oxidoreductase | Nicotinamide adenine dinucleotide + Shikimate ⇌ 3-Dehydroshikimate + proton + Nicotinamide adenine dinucleotide - reduced | cytosol | - | WP_000383488.1 | -
shikimate kinase | ATP + Shikimate → ADP + proton + Shikimate 5-phosphate | cytosol | 2.7.1.71 | 984226.3.3537_1.peg or 984226.3.4363_3.peg | -
3-phosphoshikimate 1-carboxyvinyltransferase | Phosphoenolpyruvate + Shikimate 5-phosphate ⇌ 5-O-(1-Carboxyvinyl)-3-phosphoshikimate + hydrogenphosphate | cytosol | 2.5.1.19 | 984226.3.344_6.peg | -
chorismate synthase | 5-O-(1-Carboxyvinyl)-3-phosphoshikimate → chorismate + hydrogenphosphate | cytosol | 4.2.3.5 | 984226.3.3923.peg | -
chorismate mutase | chorismate → Prephenate | cytosol | 5.4.99.5 | 984226.3.4156_10_23.peg or 984226.3.4158_10_13.peg | -
L-arogenate aminotransferase | L-Arogenate + 2-Oxoglutarate ⇌ L-glutamate + Prephenate | cytosol | - | SEEE0316_RS36515 or WP_000581213.1 | -
Phenylalanine Transaminase | 2-Oxoglutarate + L-phenylalanine ⇌ L-glutamate + keto-phenylpyruvate | cytosol | 2.6.1.1, 2.6.1.42, 2.6.1.5, 2.6.1.57, 2.6.1.58, 2.6.1.9 | 984226.3.1023_16.peg or 984226.3.1523_20.peg or 984226.3.2998_21.peg or 984226.3.3_21.peg or 984226.3.324_21.peg or 984226.3.4047_21.peg or 984226.3.686_21.peg | -
L-arogenate:2-oxoglutarate aminotransferase | L-Arogenate + Oxaloacetate ⇌ L-aspartate + Prephenate | cytosol | 2.6.1.57 | 984226.3.1023_16.peg or 984226.3.1523_20.peg or 984226.3.2998_21.peg or 984226.3.3_21.peg or 984226.3.324_21.peg or 984226.3.4047_21.peg or 984226.3.686_21.peg | -
prephenate dehydratase | proton + Prephenate → Carbon dioxide + Water + keto-phenylpyruvate | cytosol | 4.2.1.51 | 984226.3.4158_10_13.peg | -
L-quinate:NADP+ 3-oxidoreductase | Nicotinamide adenine dinucleotide phosphate + Quinate ⇌ 3-Dehydroquinate + proton + Nicotinamide adenine dinucleotide phosphate - reduced | cytosol | - | WP_000383488.1 | -
Quinate:NAD+ 5-oxidoreductase | Nicotinamide adenine dinucleotide + Quinate ⇌ 3-Dehydroquinate + proton + Nicotinamide adenine dinucleotide - reduced | cytosol | - | WP_000383488.1 | -
2-hydroxy-6-ketonona-2,4-dienedioic acid hydrolase | Water + 2-Hydroxy-6-oxonona-2,4-diene-1,9-dioate → proton + 2-Oxopent-4-enoate + Succinate | cytosol | 3.7.1.- | SEEE0316_RS31960 | -
2-hydroxy-6-ketononotrienedioate hydrolase | Water + 2-hydroxy-6-ketononatrienedioate → Fumarate + proton + 2-Oxopent-4-enoate | cytosol | 3.7.1.14 | SEEE0316_RS31960 | -
L-Phenylalanine Carboxy-Lyase | proton + L-phenylalanine → Carbon dioxide + 2-phenylethanamine | cytosol | 4.1.1.28, 4.1.1.53 | SEEE0316_RS27830 or WP_001005548.1 | -
Phenethylamine Oxidase | Water + O2 + 2-phenylethanamine → Hydrogen peroxide + Ammonium + phenylacetaldehyde | cytosol | 1.4.3.21, 1.4.3.4, 1.4.3.6 | WP_001094307.1 | -
L-Phenylalanine ammonia-lyase | L-phenylalanine ⇌ trans-Cinnamate + Ammonium | cytosol | - | WP_001095241.1 or SEEE0316_RS40210 | -

Subsystem: Phenylalanine metabolism